Protein export - Mycoplasma haemofelis Ohio2
KEGG pathway mhf03060
Organism: Mycoplasma haemofelis Ohio2 (Prokaryotes > Bacteria > Mycoplasmatota > Mycoplasma)
Genes are placed on KEGG's reference pathway by orthology. The organism may not use every step.
Only part of this genome's gene assignments is listed here.
Class: Genetic Information Processing > Folding, sorting and degradation

[Genes]
* secA (MHF_0067): preprotein translocase subunit SecA [K03070; EC 7.4.2.8]
* secY (MHF_1513): preprotein translocase subunit SecY [K03076]
* ffh (MHF_0015): signal recognition particle subunit SRP54 [K03106; EC 3.6.5.4]
* ftsY (MHF_0038): fused signal recognition particle receptor [K03110]
* oxaA (MHF_1614): YidC/Oxa1 family membrane protein insertase [K03217]
